Fatty Acid Degradation in Flavonifractor sp. An9
Subsystem of 1965664.0 (lanl/friendlyNets), a genome-scale metabolic model of Flavonifractor sp. An9. It holds 3 reactions and 10 genes.
The model file names no subsystems; reactions are grouped by the subsystem or pathway that their identifiers have in BiGG, VMH, KEGG or MetaCyc, so a group may be only a fragment of its pathway.

- NAD + (S)-3-Hydroxybutyryl-CoA <=> NADH + H+ + Acetoacetyl-CoA in the cytosol. (S)-3-Hydroxybutanoyl-CoA:NAD+ oxidoreductase (EC 1.1.1.211, 1.1.1.35), encoded by WP_087400046.1 or WP_087266626.1 or WP_087187979.1 or WP_087328972.1 or WP_087187973.1 or WP_087399617.1.
- 2 Acetyl-CoA <=> CoA + Acetoacetyl-CoA in the cytosol. Acetyl-CoA:acetyl-CoA C-acetyltransferase (EC 2.3.1.9), encoded by WP_087399612.1 or WP_087266628.1 or WP_087398663.1 or WP_087399117.1 or WP_087399612.1 or WP_087266628.1 or WP_087398663.1 or WP_087399117.1.
- (S)-3-Hydroxybutyryl-CoA <=> H2O + Crotonyl-CoA in the cytosol. (S)-3-Hydroxybutanoyl-CoA hydro-lyase (EC 4.2.1.-, 4.2.1.17, 4.2.1.55), encoded by WP_087400046.1 or WP_087266626.1 or WP_087187979.1.